A KEGG organism pathway
Organism: Burkholderiales bacterium GJ-E10 (Prokaryotes > Bacteria > Betaproteobacteria > unclassified Burkholderiales)
Derived from the reference map by orthology, which does not show that the pathway is active here.
Only part of this genome's gene assignments is listed here. (part 1 of 6)

Reaction sequence 1
1. Acetyl-[acyl-carrier protein] + Malonyl-[acyl-carrier protein] <=> Acetoacetyl-[acp]. Acetyl-[acyl-carrier protein] + Malonyl-[acyl-carrier protein] <=> Acetoacetyl-[acp] + CO2 + Acyl-carrier protein (R04355, EC 2.3.1.179). Catalysed by 3-oxoacyl-[acyl-carrier-protein] synthase II: E1O_17810, E1O_26050.
2. Acetoacetyl-[acp] <=> (3R)-3-Hydroxybutanoyl-[acyl-carrier protein]. (3R)-3-Hydroxybutanoyl-[acyl-carrier protein] + NADP+ <=> Acetoacetyl-[acp] + NADPH + H+ (R04533, EC 1.1.1.100). Catalysed by 3-oxoacyl-[acyl-carrier protein] reductase: E1O_17830, E1O_26060.
3. (3R)-3-Hydroxybutanoyl-[acyl-carrier protein] <=> But-2-enoyl-[acyl-carrier protein]. (3R)-3-Hydroxybutanoyl-[acyl-carrier protein] <=> But-2-enoyl-[acyl-carrier protein] + H2O (R04428, EC 4.2.1.59). Catalysed by 3-hydroxyacyl-[acyl-carrier-protein] dehydratase: E1O_15430, E1O_26100.
4. But-2-enoyl-[acyl-carrier protein] <=> Butyryl-[acp]. Butyryl-[acp] + NAD+ <=> But-2-enoyl-[acyl-carrier protein] + NADH + H+ (R04429, EC 1.3.1.9). Catalysed by enoyl-[acyl-carrier protein] reductase I: E1O_01300. Alternatively: Butyryl-[acp] + NADP+ <=> But-2-enoyl-[acyl-carrier protein] + NADPH + H+ (R04430, EC 1.3.1.10). Catalysed by enoyl-[acyl-carrier protein] reductase I: E1O_01300.
5. Butyryl-[acp] + Malonyl-[acyl-carrier protein] <=> 3-Oxohexanoyl-[acp]. Butyryl-[acp] + Malonyl-[acyl-carrier protein] <=> 3-Oxohexanoyl-[acp] + CO2 + Acyl-carrier protein (R04952, EC 2.3.1.179). Catalysed by 3-oxoacyl-[acyl-carrier-protein] synthase II: E1O_17810, E1O_26050.
6. 3-Oxohexanoyl-[acp] <=> (3R)-3-Hydroxyhexanoyl-[acyl-carrier protein]. (3R)-3-Hydroxyhexanoyl-[acyl-carrier protein] + NADP+ <=> 3-Oxohexanoyl-[acp] + NADPH + H+ (R04953, EC 1.1.1.100). Catalysed by 3-oxoacyl-[acyl-carrier protein] reductase: E1O_17830, E1O_26060.
7. (3R)-3-Hydroxyhexanoyl-[acyl-carrier protein] <=> trans-Hex-2-enoyl-[acp]. (3R)-3-Hydroxyhexanoyl-[acyl-carrier protein] <=> trans-Hex-2-enoyl-[acp] + H2O (R04954, EC 4.2.1.59). Catalysed by 3-hydroxyacyl-[acyl-carrier-protein] dehydratase: E1O_15430, E1O_26100.
8. trans-Hex-2-enoyl-[acp] <=> Hexanoyl-[acp]. Hexanoyl-[acp] + NAD+ <=> trans-Hex-2-enoyl-[acp] + NADH + H+ (R04955, EC 1.3.1.9). Catalysed by enoyl-[acyl-carrier protein] reductase I: E1O_01300. Alternatively: Hexanoyl-[acp] + NADP+ <=> trans-Hex-2-enoyl-[acp] + NADPH + H+ (R04956, EC 1.3.1.10). Catalysed by enoyl-[acyl-carrier protein] reductase I: E1O_01300.
9. Hexanoyl-[acp] + Malonyl-[acyl-carrier protein] <=> 3-Oxooctanoyl-[acp]. Hexanoyl-[acp] + Malonyl-[acyl-carrier protein] <=> 3-Oxooctanoyl-[acp] + CO2 + Acyl-carrier protein (R04957, EC 2.3.1.179). Catalysed by 3-oxoacyl-[acyl-carrier-protein] synthase II: E1O_17810, E1O_26050.
10. 3-Oxooctanoyl-[acp] <=> (3R)-3-Hydroxyoctanoyl-[acyl-carrier protein]. (3R)-3-Hydroxyoctanoyl-[acyl-carrier protein] + NADP+ <=> 3-Oxooctanoyl-[acp] + NADPH + H+ (R04536, EC 1.1.1.100). Catalysed by 3-oxoacyl-[acyl-carrier protein] reductase: E1O_17830, E1O_26060.
11. (3R)-3-Hydroxyoctanoyl-[acyl-carrier protein] <=> trans-Oct-2-enoyl-[acp]. (3R)-3-Hydroxyoctanoyl-[acyl-carrier protein] <=> trans-Oct-2-enoyl-[acp] + H2O (R04537, EC 4.2.1.59). Catalysed by 3-hydroxyacyl-[acyl-carrier-protein] dehydratase: E1O_15430, E1O_26100.
12. trans-Oct-2-enoyl-[acp] <=> Octanoyl-[acp]. Octanoyl-[acp] + NAD+ <=> trans-Oct-2-enoyl-[acp] + NADH + H+ (R04958, EC 1.3.1.9). Catalysed by enoyl-[acyl-carrier protein] reductase I: E1O_01300. Alternatively: Octanoyl-[acp] + NADP+ <=> trans-Oct-2-enoyl-[acp] + NADPH + H+ (R04959, EC 1.3.1.10). Catalysed by enoyl-[acyl-carrier protein] reductase I: E1O_01300.
13. Octanoyl-[acp] + Malonyl-[acyl-carrier protein] <=> 3-Oxodecanoyl-[acp]. Octanoyl-[acp] + Malonyl-[acyl-carrier protein] <=> 3-Oxodecanoyl-[acp] + CO2 + Acyl-carrier protein (R04960, EC 2.3.1.179). Catalysed by 3-oxoacyl-[acyl-carrier-protein] synthase II: E1O_17810, E1O_26050.
14. 3-Oxodecanoyl-[acp] <=> (3R)-3-Hydroxydecanoyl-[acyl-carrier protein]. (3R)-3-Hydroxydecanoyl-[acyl-carrier protein] + NADP+ <=> 3-Oxodecanoyl-[acp] + NADPH (R04534, EC 1.1.1.100). Catalysed by 3-oxoacyl-[acyl-carrier protein] reductase: E1O_17830, E1O_26060.
15. (3R)-3-Hydroxydecanoyl-[acyl-carrier protein] <=> trans-Dec-2-enoyl-[acp]. (3R)-3-Hydroxydecanoyl-[acyl-carrier protein] <=> trans-Dec-2-enoyl-[acp] + H2O (R04535, EC 4.2.1.59). Catalysed by 3-hydroxyacyl-[acyl-carrier-protein] dehydratase: E1O_15430, E1O_26100.
16. trans-Dec-2-enoyl-[acp] <=> Decanoyl-[acp]. Decanoyl-[acp] + NAD+ <=> trans-Dec-2-enoyl-[acp] + NADH + H+ (R04961, EC 1.3.1.9). Catalysed by enoyl-[acyl-carrier protein] reductase I: E1O_01300. Alternatively: Decanoyl-[acp] + NADP+ <=> trans-Dec-2-enoyl-[acp] + NADPH + H+ (R04962, EC 1.3.1.10). Catalysed by enoyl-[acyl-carrier protein] reductase I: E1O_01300.
17. Decanoyl-[acp] + Malonyl-[acyl-carrier protein] <=> 3-Oxododecanoyl-[acp]. Decanoyl-[acp] + Malonyl-[acyl-carrier protein] <=> 3-Oxododecanoyl-[acp] + CO2 + Acyl-carrier protein (R04963, EC 2.3.1.179). Catalysed by 3-oxoacyl-[acyl-carrier-protein] synthase II: E1O_17810, E1O_26050.
18. 3-Oxododecanoyl-[acp] <=> (3R)-3-Hydroxydodecanoyl-[acyl-carrier protein]. (3R)-3-Hydroxydodecanoyl-[acyl-carrier protein] + NADP+ <=> 3-Oxododecanoyl-[acp] + NADPH + H+ (R04964, EC 1.1.1.100). Catalysed by 3-oxoacyl-[acyl-carrier protein] reductase: E1O_17830, E1O_26060.
19. (3R)-3-Hydroxydodecanoyl-[acyl-carrier protein] <=> trans-Dodec-2-enoyl-[acp]. (3R)-3-Hydroxydodecanoyl-[acyl-carrier protein] <=> trans-Dodec-2-enoyl-[acp] + H2O (R04965, EC 4.2.1.59). Catalysed by 3-hydroxyacyl-[acyl-carrier-protein] dehydratase: E1O_15430, E1O_26100.
20. trans-Dodec-2-enoyl-[acp] <=> Dodecanoyl-[acyl-carrier protein]. Dodecanoyl-[acyl-carrier protein] + NAD+ <=> trans-Dodec-2-enoyl-[acp] + NADH + H+ (R04724, EC 1.3.1.9). Catalysed by enoyl-[acyl-carrier protein] reductase I: E1O_01300. Alternatively: Dodecanoyl-[acyl-carrier protein] + NADP+ <=> trans-Dodec-2-enoyl-[acp] + NADPH + H+ (R04725, EC 1.3.1.10). Catalysed by enoyl-[acyl-carrier protein] reductase I: E1O_01300.
21. Dodecanoyl-[acyl-carrier protein] + Malonyl-[acyl-carrier protein] <=> 3-Oxotetradecanoyl-[acp]. Dodecanoyl-[acyl-carrier protein] + Malonyl-[acyl-carrier protein] <=> 3-Oxotetradecanoyl-[acp] + CO2 + Acyl-carrier protein (R04726, EC 2.3.1.179). Catalysed by 3-oxoacyl-[acyl-carrier-protein] synthase II: E1O_17810, E1O_26050.
22. 3-Oxotetradecanoyl-[acp] <=> (3R)-3-Hydroxytetradecanoyl-[acyl-carrier protein]. (3R)-3-Hydroxytetradecanoyl-[acyl-carrier protein] + NADP+ <=> 3-Oxotetradecanoyl-[acp] + NADPH + H+ (R04566, EC 1.1.1.100). Catalysed by 3-oxoacyl-[acyl-carrier protein] reductase: E1O_17830, E1O_26060.
23. (3R)-3-Hydroxytetradecanoyl-[acyl-carrier protein] <=> trans-Tetradec-2-enoyl-[acp]. (3R)-3-Hydroxytetradecanoyl-[acyl-carrier protein] <=> trans-Tetradec-2-enoyl-[acp] + H2O (R04568, EC 4.2.1.59). Catalysed by 3-hydroxyacyl-[acyl-carrier-protein] dehydratase: E1O_15430, E1O_26100.
24. trans-Tetradec-2-enoyl-[acp] <=> Tetradecanoyl-[acp]. Tetradecanoyl-[acp] + NAD+ <=> trans-Tetradec-2-enoyl-[acp] + NADH + H+ (R04966, EC 1.3.1.9). Catalysed by enoyl-[acyl-carrier protein] reductase I: E1O_01300. Alternatively: Tetradecanoyl-[acp] + NADP+ <=> trans-Tetradec-2-enoyl-[acp] + NADPH + H+ (R04967, EC 1.3.1.10). Catalysed by enoyl-[acyl-carrier protein] reductase I: E1O_01300.
25. Tetradecanoyl-[acp] + Malonyl-[acyl-carrier protein] <=> 3-Oxohexadecanoyl-[acp]. Tetradecanoyl-[acp] + Malonyl-[acyl-carrier protein] <=> 3-Oxohexadecanoyl-[acp] + CO2 + Acyl-carrier protein (R04968, EC 2.3.1.179). Catalysed by 3-oxoacyl-[acyl-carrier-protein] synthase II: E1O_17810, E1O_26050.
26. 3-Oxohexadecanoyl-[acp] <=> (3R)-3-Hydroxypalmitoyl-[acyl-carrier protein]. (3R)-3-Hydroxypalmitoyl-[acyl-carrier protein] + NADP+ <=> 3-Oxohexadecanoyl-[acp] + NADPH + H+ (R04543, EC 1.1.1.100). Catalysed by 3-oxoacyl-[acyl-carrier protein] reductase: E1O_17830, E1O_26060.
27. (3R)-3-Hydroxypalmitoyl-[acyl-carrier protein] <=> trans-Hexadec-2-enoyl-[acp]. (3R)-3-Hydroxypalmitoyl-[acyl-carrier protein] <=> trans-Hexadec-2-enoyl-[acp] + H2O (R04544, EC 4.2.1.59). Catalysed by 3-hydroxyacyl-[acyl-carrier-protein] dehydratase: E1O_15430, E1O_26100.
28. trans-Hexadec-2-enoyl-[acp] <=> Hexadecanoyl-[acp]. Hexadecanoyl-[acp] + NAD+ <=> trans-Hexadec-2-enoyl-[acp] + NADH + H+ (R04969, EC 1.3.1.9). Catalysed by enoyl-[acyl-carrier protein] reductase I: E1O_01300. Alternatively: Hexadecanoyl-[acp] + NADP+ <=> trans-Hexadec-2-enoyl-[acp] + NADPH + H+ (R04970, EC 1.3.1.10). Catalysed by enoyl-[acyl-carrier protein] reductase I: E1O_01300.

Reaction sequence 2
1. CO2 + D-Ribulose 1,5-bisphosphate <=> 3-Phospho-D-glycerate. D-Ribulose 1,5-bisphosphate + CO2 + H2O <=> 2 3-Phospho-D-glycerate (R00024, EC 4.1.1.39). Catalysed by ribulose-bisphosphate carboxylase large chain: E1O_14120, E1O_25800, E1O_25920; ribulose-bisphosphate carboxylase small chain: E1O_14110, E1O_25790.
2. 3-Phospho-D-glycerate <=> 3-Phospho-D-glyceroyl phosphate. ATP + 3-Phospho-D-glycerate <=> ADP + 3-Phospho-D-glyceroyl phosphate (R01512, EC 2.7.2.3). Catalysed by phosphoglycerate kinase: E1O_00210.
3. 3-Phospho-D-glyceroyl phosphate <=> D-Glyceraldehyde 3-phosphate. D-Glyceraldehyde 3-phosphate + Orthophosphate + NAD+ <=> 3-Phospho-D-glyceroyl phosphate + NADH + H+ (R01061, EC 1.2.1.12). Catalysed by glyceraldehyde 3-phosphate dehydrogenase (phosphorylating): E1O_00200.
4. D-Glyceraldehyde 3-phosphate <=> Glycerone phosphate (R01015, EC 5.3.1.1). Catalysed by triosephosphate isomerase (TIM): E1O_07210.
5. D-Glyceraldehyde 3-phosphate + Glycerone phosphate <=> D-Fructose 1,6-bisphosphate. D-Fructose 1,6-bisphosphate <=> Glycerone phosphate + D-Glyceraldehyde 3-phosphate (R01068, EC 4.1.2.13). Catalysed by fructose-bisphosphate aldolase, class I: E1O_24920; fructose-bisphosphate aldolase, class II: E1O_00220.
6. D-Fructose 1,6-bisphosphate <=> D-Fructose 6-phosphate. D-Fructose 1,6-bisphosphate + H2O <=> D-Fructose 6-phosphate + Orthophosphate (R00762, EC 3.1.3.11). Catalysed by fructose-1,6-bisphosphatase I / sedoheptulose-1,7-bisphosphatase: E1O_14830.
7. D-Fructose 6-phosphate + D-Glyceraldehyde 3-phosphate <=> D-Erythrose 4-phosphate + D-Xylulose 5-phosphate (R01067, EC 2.2.1.1). Catalysed by transketolase: E1O_14810.
8. D-Erythrose 4-phosphate + Glycerone phosphate <=> Sedoheptulose 1,7-bisphosphate. Sedoheptulose 1,7-bisphosphate <=> Glycerone phosphate + D-Erythrose 4-phosphate (R01829, EC 4.1.2.13). Catalysed by fructose-bisphosphate aldolase, class I: E1O_24920; fructose-bisphosphate aldolase, class II: E1O_00220.
9. From the product of step 7: D-Erythrose 4-phosphate + D-Fructose 6-phosphate <=> Sedoheptulose 7-phosphate + D-Glyceraldehyde 3-phosphate. Sedoheptulose 7-phosphate + D-Glyceraldehyde 3-phosphate <=> D-Erythrose 4-phosphate + D-Fructose 6-phosphate (R08575, EC 2.2.1.2). Catalysed by transaldolase: E1O_05690, E1O_18800.
10. From the product of step 8: Sedoheptulose 1,7-bisphosphate <=> Sedoheptulose 7-phosphate. Sedoheptulose 1,7-bisphosphate + H2O <=> Sedoheptulose 7-phosphate + Orthophosphate (R01845, EC 3.1.3.11, 3.1.3.37). Catalysed by fructose-1,6-bisphosphatase I / sedoheptulose-1,7-bisphosphatase: E1O_14830.
11. Sedoheptulose 7-phosphate + D-Glyceraldehyde 3-phosphate <=> D-Ribose 5-phosphate + D-Xylulose 5-phosphate (R01641, EC 2.2.1.1). Catalysed by transketolase: E1O_14810.
12. D-Ribose 5-phosphate <=> D-Ribulose 5-phosphate (R01056, EC 5.3.1.6). Catalysed by ribose 5-phosphate isomerase A: E1O_16240.
13. From the product of step 11: D-Xylulose 5-phosphate <=> D-Ribulose 5-phosphate. D-Ribulose 5-phosphate <=> D-Xylulose 5-phosphate (R01529, EC 5.1.3.1). Catalysed by ribulose-phosphate 3-epimerase: E1O_03210.
14. D-Ribulose 5-phosphate <=> D-Ribulose 1,5-bisphosphate. ATP + D-Ribulose 5-phosphate <=> ADP + D-Ribulose 1,5-bisphosphate (R01523, EC 2.7.1.19). Catalysed by phosphoribulokinase: E1O_14820.

Reaction sequence 3
1. beta-D-Glucose 6-phosphate <=> D-Glucono-1,5-lactone 6-phosphate. beta-D-Glucose 6-phosphate + NADP+ <=> D-Glucono-1,5-lactone 6-phosphate + NADPH + H+ (R02736, EC 1.1.1.363, 1.1.1.49). Catalysed by glucose-6-phosphate 1-dehydrogenase: E1O_05720, E1O_18890. Alternatively: beta-D-Glucose 6-phosphate + NAD+ <=> D-Glucono-1,5-lactone 6-phosphate + NADH + H+ (R10907, EC 1.1.1.363). Catalysed by glucose-6-phosphate 1-dehydrogenase: E1O_05720, E1O_18890.
2. D-Glucono-1,5-lactone 6-phosphate <=> 6-Phospho-D-gluconate. D-Glucono-1,5-lactone 6-phosphate + H2O <=> 6-Phospho-D-gluconate (R02035, EC 3.1.1.31). Catalysed by 6-phosphogluconolactonase: E1O_05710.
3. 6-Phospho-D-gluconate <=> D-Ribulose 5-phosphate. 6-Phospho-D-gluconate + NADP+ <=> D-Ribulose 5-phosphate + CO2 + NADPH + H+ (R01528, EC 1.1.1.44). Catalysed by 6-phosphogluconate dehydrogenase: E1O_05700. Alternatively: 6-Phospho-D-gluconate + NAD+ <=> D-Ribulose 5-phosphate + CO2 + NADH + H+ (R10221, EC 1.1.1.343). Catalysed by 6-phosphogluconate dehydrogenase: E1O_05700.
4. D-Ribulose 5-phosphate <=> D-Xylulose 5-phosphate. Reaction R01529 (E1O_03210), as in step 13 of reaction sequence 2.
5. From the product of step 3: D-Ribulose 5-phosphate <=> D-Ribose 5-phosphate. Reaction R01056 (E1O_16240), as in step 12 of reaction sequence 2.
6. D-Ribose 5-phosphate + D-Xylulose 5-phosphate <=> Sedoheptulose 7-phosphate + D-Glyceraldehyde 3-phosphate. Reaction R01641 (E1O_14810), as in step 11 of reaction sequence 2.
7. Sedoheptulose 7-phosphate + D-Glyceraldehyde 3-phosphate <=> D-Erythrose 4-phosphate + D-Fructose 6-phosphate. Reaction R08575 (E1O_05690, E1O_18800), as in step 9 of reaction sequence 2.
8. D-Erythrose 4-phosphate + D-Xylulose 5-phosphate <=> D-Fructose 6-phosphate + D-Glyceraldehyde 3-phosphate. Reaction R01067 (E1O_14810), as in step 7 of reaction sequence 2.
9. D-Fructose 6-phosphate <=> alpha-D-Glucose 6-phosphate. alpha-D-Glucose 6-phosphate <=> D-Fructose 6-phosphate (R13199, EC 5.3.1.9). Catalysed by glucose-6-phosphate isomerase: E1O_07800.
10. alpha-D-Glucose 6-phosphate <=> beta-D-Glucose 6-phosphate (R02739, EC 5.1.3.15, 5.3.1.9). Catalysed by glucose-6-phosphate 1-epimerase: E1O_15010; glucose-6-phosphate isomerase: E1O_07800.

Reaction sequence 4
1. Acetyl-CoA + Oxaloacetate <=> Citrate. Citrate + CoA <=> Acetyl-CoA + H2O + Oxaloacetate (R00351, EC 2.3.3.1). Catalysed by citrate synthase: E1O_15710.
2. Citrate <=> Isocitrate. Citrate <=> cis-Aconitate + H2O (R01325, EC 4.2.1.3). Catalysed by aconitate hydratase: E1O_15780. Then: Isocitrate <=> cis-Aconitate + H2O (R01900, EC 4.2.1.3). Catalysed by aconitate hydratase: E1O_15780. Alternatively: Citrate <=> Isocitrate (R01324, EC 4.2.1.3). Catalysed by aconitate hydratase: E1O_15780.
3. Isocitrate <=> 2-Oxoglutarate. Isocitrate + NADP+ <=> Oxalosuccinate + NADPH + H+ (R01899, EC 1.1.1.42). Catalysed by isocitrate dehydrogenase: E1O_14630. Then: Oxalosuccinate <=> 2-Oxoglutarate + CO2 (R00268, EC 1.1.1.42). Catalysed by isocitrate dehydrogenase: E1O_14630. Alternatively: Isocitrate + NADP+ <=> 2-Oxoglutarate + CO2 + NADPH + H+ (R00267, EC 1.1.1.42). Catalysed by isocitrate dehydrogenase: E1O_14630.
4. 2-Oxoglutarate + Enzyme N6-(lipoyl)lysine => [Dihydrolipoyllysine-residue succinyltransferase] S-succinyldihydrolipoyllysine. 2-Oxoglutarate + Thiamin diphosphate <=> 3-Carboxy-1-hydroxypropyl-ThPP + CO2 (R00621, EC 1.2.4.2). Catalysed by 2-oxoglutarate dehydrogenase E1 component: E1O_15700. Then: 3-Carboxy-1-hydroxypropyl-ThPP + Enzyme N6-(lipoyl)lysine <=> [Dihydrolipoyllysine-residue succinyltransferase] S-succinyldihydrolipoyllysine + Thiamin diphosphate (R03316, EC 1.2.4.2). Catalysed by 2-oxoglutarate dehydrogenase E1 component: E1O_15700. Alternatively: 2-Oxoglutarate + Enzyme N6-(lipoyl)lysine <=> [Dihydrolipoyllysine-residue succinyltransferase] S-succinyldihydrolipoyllysine + CO2 (R01700, EC 1.2.4.2). Catalysed by 2-oxoglutarate dehydrogenase E1 component: E1O_15700.
5. [Dihydrolipoyllysine-residue succinyltransferase] S-succinyldihydrolipoyllysine => Succinyl-CoA + Enzyme N6-(dihydrolipoyl)lysine. Succinyl-CoA + Enzyme N6-(dihydrolipoyl)lysine <=> CoA + [Dihydrolipoyllysine-residue succinyltransferase] S-succinyldihydrolipoyllysine (R02570, EC 2.3.1.61). Catalysed by 2-oxoglutarate dehydrogenase E2 component (dihydrolipoamide succinyltransferase): E1O_15690.
6. Enzyme N6-(dihydrolipoyl)lysine <=> Enzyme N6-(lipoyl)lysine. Enzyme N6-(dihydrolipoyl)lysine + NAD+ <=> Enzyme N6-(lipoyl)lysine + NADH + H+ (R07618, EC 1.8.1.4). Catalysed by dihydrolipoyl dehydrogenase: E1O_15680, E1O_15850, E1O_16250.
7. Succinyl-CoA <=> Succinate. ATP + Succinate + CoA <=> ADP + Orthophosphate + Succinyl-CoA (R00405, EC 6.2.1.5). Catalysed by succinyl-CoA synthetase alpha subunit: E1O_02670; succinyl-CoA synthetase beta subunit: E1O_02660.
8. Succinate <=> Fumarate. Quinone + Succinate <=> Hydroquinone + Fumarate (R02164, EC 1.3.5.1). Catalysed by succinate dehydrogenase flavoprotein subunit: E1O_15740; succinate dehydrogenase iron-sulfur subunit: E1O_15730; succinate dehydrogenase cytochrome b subunit: E1O_15760; succinate dehydrogenase membrane anchor subunit: E1O_15750.
9. Fumarate <=> (S)-Malate. (S)-Malate <=> Fumarate + H2O (R01082, EC 4.2.1.2). Catalysed by fumarate hydratase, class I: E1O_20500; fumarate hydratase, class II: E1O_04030.
10. (S)-Malate <=> Oxaloacetate. (S)-Malate + NAD+ <=> Oxaloacetate + NADH + H+ (R00342, EC 1.1.1.37). Catalysed by malate dehydrogenase: E1O_15770.

Reaction sequence 5
1. Pyruvate <=> (S)-2-Acetolactate. (S)-2-Acetolactate + CO2 <=> 2 Pyruvate (R00226, EC 2.2.1.6). Catalysed by acetolactate synthase I/II/III large subunit: E1O_07130, E1O_24560; acetolactate synthase I/III small subunit: E1O_07140.
2. (S)-2-Acetolactate <=> 3-Hydroxy-3-methyl-2-oxobutanoic acid (R05071, EC 1.1.1.86). Catalysed by ketol-acid reductoisomerase: E1O_07150.
3. 3-Hydroxy-3-methyl-2-oxobutanoic acid => (R)-2,3-Dihydroxy-3-methylbutanoate. (R)-2,3-Dihydroxy-3-methylbutanoate + NADP+ <=> 3-Hydroxy-3-methyl-2-oxobutanoic acid + NADPH + H+ (R04440, EC 1.1.1.86). Catalysed by ketol-acid reductoisomerase: E1O_07150.
- Alternative to steps 2-3: (S)-2-Acetolactate => (R)-2,3-Dihydroxy-3-methylbutanoate. (R)-2,3-Dihydroxy-3-methylbutanoate + NADP+ <=> (S)-2-Acetolactate + NADPH + H+ (R04439, EC 1.1.1.86). Catalysed by ketol-acid reductoisomerase: E1O_07150.
4. (R)-2,3-Dihydroxy-3-methylbutanoate <=> 3-Methyl-2-oxobutanoic acid. (R)-2,3-Dihydroxy-3-methylbutanoate <=> 3-Methyl-2-oxobutanoic acid + H2O (R04441, EC 4.2.1.9). Catalysed by dihydroxy-acid dehydratase: E1O_01060.
5. 3-Methyl-2-oxobutanoic acid <=> L-Valine. L-Valine + 2-Oxoglutarate <=> 3-Methyl-2-oxobutanoic acid + L-Glutamate (R01214, EC 2.6.1.42). Catalysed by branched-chain amino acid aminotransferase: E1O_22900.
6. New starting compound: 2-Oxobutanoate <=> (S)-2-Aceto-2-hydroxybutanoate. Pyruvate + 2-Oxobutanoate <=> (S)-2-Aceto-2-hydroxybutanoate + CO2 (R08648, EC 2.2.1.6). Catalysed by acetolactate synthase I/II/III large subunit: E1O_07130, E1O_24560; acetolactate synthase I/III small subunit: E1O_07140.
7. (S)-2-Aceto-2-hydroxybutanoate <=> (R)-3-Hydroxy-3-methyl-2-oxopentanoate (R05069, EC 1.1.1.86). Catalysed by ketol-acid reductoisomerase: E1O_07150.
8. (R)-3-Hydroxy-3-methyl-2-oxopentanoate => (R)-2,3-Dihydroxy-3-methylpentanoate. (R)-2,3-Dihydroxy-3-methylpentanoate + NADP+ <=> (R)-3-Hydroxy-3-methyl-2-oxopentanoate + NADPH + H+ (R05068, EC 1.1.1.86). Catalysed by ketol-acid reductoisomerase: E1O_07150.
9. (R)-2,3-Dihydroxy-3-methylpentanoate <=> (S)-3-Methyl-2-oxopentanoic acid. (R)-2,3-Dihydroxy-3-methylpentanoate <=> (S)-3-Methyl-2-oxopentanoic acid + H2O (R05070, EC 4.2.1.9). Catalysed by dihydroxy-acid dehydratase: E1O_01060.
10. (S)-3-Methyl-2-oxopentanoic acid <=> L-Isoleucine. L-Isoleucine + 2-Oxoglutarate <=> (S)-3-Methyl-2-oxopentanoic acid + L-Glutamate (R02199, EC 2.6.1.42). Catalysed by branched-chain amino acid aminotransferase: E1O_22900.

Reaction sequence 6
1. 5-Phospho-alpha-D-ribose 1-diphosphate + L-Glutamine <=> 5-Phosphoribosylamine. 5-Phosphoribosylamine + Diphosphate + L-Glutamate <=> L-Glutamine + 5-Phospho-alpha-D-ribose 1-diphosphate + H2O (R01072, EC 2.4.2.14). Catalysed by amidophosphoribosyltransferase: E1O_09460.
2. 5-Phosphoribosylamine <=> 5'-Phosphoribosylglycinamide. ATP + 5-Phosphoribosylamine + Glycine <=> ADP + Orthophosphate + 5'-Phosphoribosylglycinamide (R04144, EC 6.3.4.13). Catalysed by phosphoribosylamine---glycine ligase: E1O_20770.
3. 5'-Phosphoribosylglycinamide <=> 5'-Phosphoribosyl-N-formylglycinamide. 10-Formyltetrahydrofolate + 5'-Phosphoribosylglycinamide <=> Tetrahydrofolate + 5'-Phosphoribosyl-N-formylglycinamide (R04325, EC 2.1.2.2). Catalysed by phosphoribosylglycinamide formyltransferase 1: E1O_18370.
4. 5'-Phosphoribosyl-N-formylglycinamide <=> 2-(Formamido)-N1-(5'-phosphoribosyl)acetamidine. ATP + 5'-Phosphoribosyl-N-formylglycinamide + L-Glutamine + H2O <=> ADP + Orthophosphate + 2-(Formamido)-N1-(5'-phosphoribosyl)acetamidine + L-Glutamate (R04463, EC 6.3.5.3). Catalysed by phosphoribosylformylglycinamidine synthase: E1O_09630.
5. 2-(Formamido)-N1-(5'-phosphoribosyl)acetamidine <=> Aminoimidazole ribotide. ATP + 2-(Formamido)-N1-(5'-phosphoribosyl)acetamidine <=> ADP + Orthophosphate + Aminoimidazole ribotide (R04208, EC 6.3.3.1). Catalysed by phosphoribosylformylglycinamidine cyclo-ligase: E1O_15120.
6. Aminoimidazole ribotide <=> 5-Carboxyamino-1-(5-phospho-D-ribosyl)imidazole. ATP + Aminoimidazole ribotide + HCO3- <=> ADP + Orthophosphate + 5-Carboxyamino-1-(5-phospho-D-ribosyl)imidazole (R07404, EC 6.3.4.18). Catalysed by 5-(carboxyamino)imidazole ribonucleotide synthase: E1O_00260.
7. 5-Carboxyamino-1-(5-phospho-D-ribosyl)imidazole <=> 1-(5-Phospho-D-ribosyl)-5-amino-4-imidazolecarboxylate (R07405, EC 5.4.99.18). Catalysed by 5-(carboxyamino)imidazole ribonucleotide mutase: E1O_00250.
8. 1-(5-Phospho-D-ribosyl)-5-amino-4-imidazolecarboxylate <=> 1-(5'-Phosphoribosyl)-5-amino-4-(N-succinocarboxamide)-imidazole. ATP + 1-(5-Phospho-D-ribosyl)-5-amino-4-imidazolecarboxylate + L-Aspartate <=> ADP + Orthophosphate + 1-(5'-Phosphoribosyl)-5-amino-4-(N-succinocarboxamide)-imidazole (R04591, EC 6.3.2.6). Catalysed by phosphoribosylaminoimidazole-succinocarboxamide synthase: E1O_00240.
9. 1-(5'-Phosphoribosyl)-5-amino-4-(N-succinocarboxamide)-imidazole <=> 1-(5'-Phosphoribosyl)-5-amino-4-imidazolecarboxamide. 1-(5'-Phosphoribosyl)-5-amino-4-(N-succinocarboxamide)-imidazole <=> Fumarate + 1-(5'-Phosphoribosyl)-5-amino-4-imidazolecarboxamide (R04559, EC 4.3.2.2). Catalysed by adenylosuccinate lyase: E1O_22830.
10. 1-(5'-Phosphoribosyl)-5-amino-4-imidazolecarboxamide <=> 1-(5'-Phosphoribosyl)-5-formamido-4-imidazolecarboxamide. 10-Formyltetrahydrofolate + 1-(5'-Phosphoribosyl)-5-amino-4-imidazolecarboxamide <=> Tetrahydrofolate + 1-(5'-Phosphoribosyl)-5-formamido-4-imidazolecarboxamide (R04560, EC 2.1.2.3). Catalysed by phosphoribosylaminoimidazolecarboxamide formyltransferase / IMP cyclohydrolase: E1O_04140.
11. 1-(5'-Phosphoribosyl)-5-formamido-4-imidazolecarboxamide <=> IMP. IMP + H2O <=> 1-(5'-Phosphoribosyl)-5-formamido-4-imidazolecarboxamide (R01127, EC 3.5.4.10). Catalysed by phosphoribosylaminoimidazolecarboxamide formyltransferase / IMP cyclohydrolase: E1O_04140.

Reaction sequence 7
1. L-Glutamate <=> L-Glutamyl-tRNA(Glu). tRNA(Glu) + L-Glutamate + ATP <=> L-Glutamyl-tRNA(Glu) + Diphosphate + AMP (R05578, EC 6.1.1.17). Catalysed by glutamyl-tRNA synthetase: E1O_02000.
2. L-Glutamyl-tRNA(Glu) <=> (S)-4-Amino-5-oxopentanoate. L-Glutamyl-tRNA(Glu) + NADPH + H+ <=> (S)-4-Amino-5-oxopentanoate + tRNA(Glu) + NADP+ (R04109, EC 1.2.1.70). Catalysed by glutamyl-tRNA reductase: E1O_02750.
3. (S)-4-Amino-5-oxopentanoate <=> 5-Aminolevulinate. 5-Aminolevulinate <=> (S)-4-Amino-5-oxopentanoate (R02272, EC 5.4.3.8). Catalysed by glutamate-1-semialdehyde 2,1-aminomutase: E1O_22090.
4. 5-Aminolevulinate <=> Porphobilinogen. 2 5-Aminolevulinate <=> Porphobilinogen + 2 H2O (R00036, EC 4.2.1.24). Catalysed by porphobilinogen synthase: E1O_30210.
5. Porphobilinogen <=> Hydroxymethylbilane. 4 Porphobilinogen + H2O <=> Hydroxymethylbilane + 4 Ammonia (R00084, EC 2.5.1.61). Catalysed by hydroxymethylbilane synthase: E1O_07530.
6. Hydroxymethylbilane <=> Uroporphyrinogen III. Hydroxymethylbilane <=> Uroporphyrinogen III + H2O (R03165, EC 4.2.1.75). Catalysed by uroporphyrinogen-III synthase: E1O_07540.
7. Uroporphyrinogen III <=> Coproporphyrinogen III. Uroporphyrinogen III <=> Coproporphyrinogen III + 4 CO2 (R03197, EC 4.1.1.37). Catalysed by uroporphyrinogen decarboxylase: E1O_27730.
8. Coproporphyrinogen III <=> Protoporphyrinogen IX. Coproporphyrinogen III + Oxygen <=> Protoporphyrinogen IX + 2 CO2 + 2 H2O (R03220, EC 1.3.3.3). Catalysed by coproporphyrinogen III oxidase: E1O_20780. Alternatively: Coproporphyrinogen III + 2 S-Adenosyl-L-methionine <=> Protoporphyrinogen IX + 2 CO2 + 2 L-Methionine + 2 5'-Deoxyadenosine (R06895, EC 1.3.98.3). Catalysed by oxygen-independent coproporphyrinogen III oxidase: E1O_00660.
9. Protoporphyrinogen IX <=> Protoporphyrin. Protoporphyrinogen IX + 3 Acceptor <=> Protoporphyrin + 3 Reduced acceptor (R12605, EC 1.3.99.-). Catalysed by protoporphyrinogen IX oxidase: E1O_04640.
10. Protoporphyrin <=> Heme. Protoporphyrin + Fe2+ <=> Heme + 2 H+ (R00310, EC 4.98.1.1). Catalysed by protoporphyrin/coproporphyrin ferrochelatase: E1O_00980.

Reaction sequence 8
1. 5-Phospho-alpha-D-ribose 1-diphosphate <=> 1-(5-Phospho-D-ribosyl)-ATP. 1-(5-Phospho-D-ribosyl)-ATP + Diphosphate <=> ATP + 5-Phospho-alpha-D-ribose 1-diphosphate (R01071, EC 2.4.2.17). Catalysed by ATP phosphoribosyltransferase: E1O_23380; ATP phosphoribosyltransferase regulatory subunit: E1O_10070.
2. 1-(5-Phospho-D-ribosyl)-ATP <=> Phosphoribosyl-AMP. 1-(5-Phospho-D-ribosyl)-ATP + H2O <=> Phosphoribosyl-AMP + Diphosphate (R04035, EC 3.6.1.31). Catalysed by phosphoribosyl-ATP pyrophosphohydrolase: E1O_23300.
3. Phosphoribosyl-AMP <=> 5-(5-Phospho-D-ribosylaminoformimino)-1-(5-phosphoribosyl)-imidazole-4-carboxamide. Phosphoribosyl-AMP + H2O <=> 5-(5-Phospho-D-ribosylaminoformimino)-1-(5-phosphoribosyl)-imidazole-4-carboxamide (R04037, EC 3.5.4.19). Catalysed by phosphoribosyl-AMP cyclohydrolase: E1O_23310.
4. 5-(5-Phospho-D-ribosylaminoformimino)-1-(5-phosphoribosyl)-imidazole-4-carboxamide <=> N-(5'-Phospho-D-1'-ribulosylformimino)-5-amino-1-(5''-phospho-D-ribosyl)-4-imidazolecarboxamide (R04640, EC 5.3.1.16). Catalysed by phosphoribosylformimino-5-aminoimidazole carboxamide ribotide isomerase: E1O_23330.
5. N-(5'-Phospho-D-1'-ribulosylformimino)-5-amino-1-(5''-phospho-D-ribosyl)-4-imidazolecarboxamide <=> D-erythro-1-(Imidazol-4-yl)glycerol 3-phosphate. N-(5'-Phospho-D-1'-ribulosylformimino)-5-amino-1-(5''-phospho-D-ribosyl)-4-imidazolecarboxamide + L-Glutamine <=> D-erythro-1-(Imidazol-4-yl)glycerol 3-phosphate + 1-(5'-Phosphoribosyl)-5-amino-4-imidazolecarboxamide + L-Glutamate (R04558, EC 4.3.2.10). Catalysed by imidazole glycerol-phosphate synthase subunit HisF: E1O_23320; imidazole glycerol-phosphate synthase subunit HisH: E1O_23340.
6. D-erythro-1-(Imidazol-4-yl)glycerol 3-phosphate <=> 3-(Imidazol-4-yl)-2-oxopropyl phosphate. D-erythro-1-(Imidazol-4-yl)glycerol 3-phosphate <=> 3-(Imidazol-4-yl)-2-oxopropyl phosphate + H2O (R03457, EC 4.2.1.19). Catalysed by imidazoleglycerol-phosphate dehydratase: E1O_23350.
7. 3-(Imidazol-4-yl)-2-oxopropyl phosphate <=> L-Histidinol phosphate. L-Histidinol phosphate + 2-Oxoglutarate <=> 3-(Imidazol-4-yl)-2-oxopropyl phosphate + L-Glutamate (R03243, EC 2.6.1.9). Catalysed by histidinol-phosphate aminotransferase: E1O_20600, E1O_23360.
8. L-Histidinol phosphate <=> L-Histidinol. L-Histidinol phosphate + H2O <=> L-Histidinol + Orthophosphate (R03013, EC 3.1.3.15). Catalysed by histidinol-phosphatase: E1O_29840.
9. L-Histidinol <=> L-Histidinal. L-Histidinol + NAD+ <=> L-Histidinal + NADH + H+ (R03012, EC 1.1.1.23). Catalysed by histidinol dehydrogenase: E1O_23370.
10. L-Histidinal <=> L-Histidine. L-Histidinal + H2O + NAD+ <=> L-Histidine + NADH + H+ (R01163, EC 1.1.1.23). Catalysed by histidinol dehydrogenase: E1O_23370.

Name of this pathway: Metabolic pathways - Burkholderiales bacterium GJ-E10
KEGG pathway bbag01100
Class: Pathway map
